L_lactis_NZ9000 (DriesClose/Validation-PaRMMoSaHN): vitamin K-epoxide cycle
Organism: an organism or community that the file does not name
9 reactions and 2 genes.

1. quinone reductase, EC 7.1.1.2, 1.6.5.3
   H+ + NADH + Menaquinone 7 → NAD + mql7  (cytosol)
   Genes: KDHFCO_00385 or KDHFCO_01890

2. NADH:quinone oxidoreductase, EC 1.6.5.2
   H+ + NADH + Chinone → NAD + Quinol  (cytosol)
   Genes: KDHFCO_00385

3. quinone reductase, EC 7.1.1.2, 1.6.5.3
   H+ + NADH + 2-Demethylmenaquinone 8 → NAD + 2-Demethylmenaquinol 8  (cytosol)
   Genes: KDHFCO_00385 or KDHFCO_01890

4. quinone reductase, EC 1.6.5.2
   H+ + NADPH + Ubiquinone-8 → NADP + Ubiquinol-8  (cytosol)
   Genes: KDHFCO_00385

5. quinone reductase, EC 1.6.5.2
   H+ + NADPH + 2-Demethylmenaquinone 8 → NADP + 2-Demethylmenaquinol 8  (cytosol)
   Genes: KDHFCO_00385

6. quinone reductase, EC 1.6.5.2
   H+ + NADPH + Menaquinone6 → NADP + Menaquinol6  (cytosol)
   Genes: KDHFCO_00385

7. quinone reductase, EC 1.6.5.2
   H+ + NADPH + 2-demethylmenaquinone-6 → NADP + 2-[(2E,6E,10E,14E,18E)-3,7,11,15,19,23-hexamethyltetracosa-2,6,10,14,18,22-hexaen-1-yl]naphthalene-1,4-diol  (cytosol)
   Genes: KDHFCO_00385

8. quinone reductase, EC 1.6.5.2
   H+ + NADH + 2-demethylmenaquinone-6 → NAD + 2-[(2E,6E,10E,14E,18E)-3,7,11,15,19,23-hexamethyltetracosa-2,6,10,14,18,22-hexaen-1-yl]naphthalene-1,4-diol  (cytosol)
   Genes: KDHFCO_00385

9. quinone reductase, EC 1.6.5.2
   H+ + NADH + Menaquinone6 → NAD + Menaquinol6  (cytosol)
   Genes: KDHFCO_00385